Heme synthesis in Sarcina nov ERR171270
Subsystem of AGORA2 Sarcina nov ERR171270, a genome-scale metabolic model of Sarcina nov ERR171270, version 2.01. It holds 5 reactions and 5 genes.

reaction | equation | compartment | EC | gene rule | PMID
CPPPGO: Coproporphyrinogen Oxidase (O2 Required) | Coproporphyrinogen III + 2 H+ + O2 => 2 CO2 + 2 H2O + Protoporphyrinogen IX | cytosol | 1.3.3.3 | ERR171270.contigs.RAST.CDS.1371 | -
G1SAT: glutamate-1-semialdehyde aminotransferase | L-Glutamate 1-semialdehyde <=> 5-Amino-4-oxopentanoate | cytosol | 5.4.3.8 | ERR171270.contigs.RAST.CDS.2547 | -
PPBNGS: Porphobilinogen Synthase | 2 5-Amino-4-oxopentanoate => 2 H2O + H+ + Porphobilinogen | cytosol | 4.2.1.24 | ERR171270.contigs.RAST.CDS.2546 | -
HMBS: Hydroxymethylbilane Synthase | H2O + 4 Porphobilinogen => Hydroxymethylbilane + 4 Ammonium | cytosol | 2.5.1.61, 4.3.1.8 | ERR171270.contigs.RAST.CDS.2544 | -
UPP3S: Uroporphyrinogen-Iii Synthase | Hydroxymethylbilane => H2O + Uroporphyrinogen III | cytosol | 4.2.1.75 | ERR171270.contigs.RAST.CDS.2545 | -